Pathway: Acarbose and validamycin biosynthesis - Corynebacterium ulcerans 0102
KEGG pathway cue00525
Organism: Corynebacterium ulcerans 0102 (Prokaryotes > Bacteria > Actinomycetota > Corynebacterium)
Genes are placed on KEGG's reference pathway by orthology. The organism may not use every step.
Class: Metabolism > Biosynthesis of other secondary metabolites

## Reactions
- D-Glucose 1-phosphate => dTDP-glucose. dTTP + D-Glucose 1-phosphate <=> Diphosphate + dTDP-glucose (R02328, EC 2.7.7.24). Catalysed by glucose-1-phosphate thymidylyltransferase: CULC0102_0326.
- dTDP-glucose => dTDP-4-oxo-6-deoxy-D-glucose. dTDP-glucose <=> dTDP-4-oxo-6-deoxy-D-glucose + H2O (R06513, EC 4.2.1.46). Catalysed by dTDP-glucose 4,6-dehydratase: rmlB (CULC0102_0328).
